# Purine Degradation (SMP0454655)

Organism: Bacteroides sp. 3_1_40A
Category: Metabolite Pathway / Metabolic
Propagated by homology from SMP0001901

## Summary
Pseudouridine is phosphorylated by interacting with atp and a psuK resulting in the release of an ADP, a hydrogen ion and a pseudouridine 5'-phosphate. The latter compound then reacts with water through a pseudouridine 5'-phosphate glycosidase resulting in the release of a uracil and D-ribofuranose 5-phosphate